One subsystem of 17453 (SBRG/Pseudomonas_putida_GEMs), a genome-scale metabolic model of an organism or community that the file does not name: 6 reactions and 9 genes.
The model file names no subsystems; reactions are grouped by the subsystem or pathway that their identifiers have in BiGG, VMH, KEGG or MetaCyc, so a group may be only a fragment of its pathway.

reaction | equation | compartment | EC | gene rule | PMID
glutaminase | L-Glutamine + H2O → L-Glutamate + Ammonium | compartment p | 3.5.1.2 | ansB | -
glutamine synthetase | ATP + L-Glutamate + Ammonium → ADP + L-Glutamine + H+ + Phosphate | cytosol | 6.3.1.2 | PP_5046 | -
glutamyl tRNA Gln amidotransferase | ATP + L-Glutamine + L-Glutamyl-tRNA(Gln) + H2O → ADP + L-Glutaminyl-tRNA(Gln) + L-Glutamate + H+ + Phosphate | cytosol | 6.3.5.7 | PP_0930 and PP_0931 and PP_0932 | -
glutamate dehydrogenase NADP | L-Glutamate + H2O + NADP+ ⇌ 2-Oxoglutarate + H+ + NADPH + Ammonium | cytosol | 1.4.1.4 | PP_0675 | -
glutamate synthase NADPH | 2-Oxoglutarate + L-Glutamine + H+ + NADPH → 2 L-Glutamate + NADP+ | cytosol | 1.4.1.13 | PP_5075 and PP_5076 | -
Glutaminase | L-Glutamine + H2O → L-Glutamate + Ammonium | cytosol | 1.4.1.13, 1.4.7.1, 3.5.1.2 | 12633_03452 | -

Subsystem: Glutamate metabolism